Path2Models BMID000000141238: Pyrimidine metabolism
Organism: Bacillus cereus subsp. cytotoxis (strain NVH 391-98)
77 reactions and 83 genes.
The model assigns no subsystems; reactions are grouped by the KEGG pathway of their KEGG reaction, so a group may be only a fragment of its pathway. Arrows are two-way because the pipeline did not curate directions.

- UDP + ADP <-> ATP + UMP(2-) in the intracellular. ATP:UMP phosphotransferase (EC 2.7.4.14, 2.7.4.22, 2.7.4.25, 2.7.4.4), encoded by pyrH [Bcer98_2477] or cmk [Bcer98_1220] or MetaCyc_GH2A_2585_MONOMER or MetaCyc_GH2A_1332_MONOMER. KEGG R00158.
- uracil + 5-phosphoribosyl diphosphate <-> diphosphate(3-) + UMP(2-) in the intracellular. UMP:diphosphate phospho-alpha-D-ribosyltransferase (EC 2.4.2.9), encoded by pyrR [Bcer98_2540] or upp [Bcer98_3834] or MetaCyc_GH2A_2648_MONOMER or MetaCyc_GH2A_3969_MONOMER. KEGG R00966.
- orotate + 5-phosphoribosyl diphosphate <-> diphosphate(3-) + orotidine 5'-phosphate(3-) in the intracellular. Orotidine-5'-phosphate:diphosphate phospho-alpha-D-ribosyl-transferase (EC 2.4.2.10), encoded by pyrE [Bcer98_2531] or MetaCyc_GH2A_2639_MONOMER. KEGG R01870.
- H(+) + orotidine 5'-phosphate(3-) <-> CO(2) + UMP(2-) in the intracellular. orotidine-5'-phosphate carboxy-lyase (UMP-forming) (EC 4.1.1.23), encoded by pyrF [Bcer98_2532] or MetaCyc_GH2A_2640_MONOMER. KEGG R00965.
- H(+) + ADP + UMP(2-) <-> uridine + ATP in the intracellular. ATP:uridine 5'-phosphotransferase (EC 2.7.1.48), encoded by BCER98_RS09935 [Bcer98_1933] or BCER98_RS10400 [Bcer98_2031] or udk [Bcer98_3093] or MetaCyc_GH2A_2046_MONOMER or MetaCyc_GH2A_2143_MONOMER or MetaCyc_GH2A_3201_MONOMER. KEGG R00964.
- 2 H(+) + UDP + UMP(2-) <-> UTP (3-) + uridine in the intracellular. UTP:uridine 5'-phosphotransferase (EC 2.7.1.48), encoded by BCER98_RS09935 [Bcer98_1933] or BCER98_RS10400 [Bcer98_2031] or udk [Bcer98_3093]. KEGG R00967.
- H(+) + uridine + GTP <-> H(+) + GDP(2-) + UMP(2-) in the intracellular. GTP:uridine 5'-phosphotransferase (EC 2.7.1.48), encoded by BCER98_RS09935 [Bcer98_1933] or BCER98_RS10400 [Bcer98_2031] or udk [Bcer98_3093] or MetaCyc_GH2A_2046_MONOMER or MetaCyc_GH2A_2143_MONOMER or MetaCyc_GH2A_3201_MONOMER. KEGG R00968.
- H(+) + cytidine + GTP <-> H(+) + GDP(2-) + CMP in the intracellular. GTP:cytidine 5'-phosphotransferase (EC 2.7.1.-, 2.7.1.48), encoded by BCER98_RS09935 [Bcer98_1933] or BCER98_RS10400 [Bcer98_2031] or udk [Bcer98_3093]. KEGG R00517.
- 2 H(+) + UMP(2-) + IDP <-> uridine + ITP(3-) in the intracellular. ITP:uridine 5'-phosphotransferase (EC 2.7.1.48), encoded by BCER98_RS09935 [Bcer98_1933] or BCER98_RS10400 [Bcer98_2031] or udk [Bcer98_3093]. KEGG R00970.
- 2 H(+) + CMP + IDP <-> cytidine + ITP(3-) in the intracellular. ITP:cytidine 5'-phosphotransferase (EC 2.7.1.48), encoded by BCER98_RS09935 [Bcer98_1933] or BCER98_RS10400 [Bcer98_2031] or udk [Bcer98_3093]. KEGG R00962.
- H(+) + CMP + ADP <-> ATP + cytidine in the intracellular. ATP:cytidine 5'-phosphotransferase (EC 2.7.1.-, 2.7.1.48, 2.7.1.76), encoded by BCER98_RS09935 [Bcer98_1933] or BCER98_RS10400 [Bcer98_2031] or udk [Bcer98_3093]. KEGG R00513.
- 2 H(+) + UDP + CMP <-> UTP (3-) + cytidine in the intracellular. UTP:cytidine 5'-phosphotransferase (EC 2.7.1.48), encoded by BCER98_RS09935 [Bcer98_1933] or BCER98_RS10400 [Bcer98_2031] or udk [Bcer98_3093]. KEGG R00516.
- H(+) + CMP + dADP <-> dATP + cytidine in the intracellular. dATP:cytidine 5'-phosphotransferase (EC 2.7.1.48), encoded by BCER98_RS09935 [Bcer98_1933] or BCER98_RS10400 [Bcer98_2031] or udk [Bcer98_3093]. KEGG R01548.
- 2 H(+) + CMP + dGDP <-> cytidine + dGTP(3-) in the intracellular. dGTP:cytidine 5'-phosphotransferase (EC 2.7.1.48), encoded by BCER98_RS09935 [Bcer98_1933] or BCER98_RS10400 [Bcer98_2031] or udk [Bcer98_3093]. KEGG R02091.
- 2 H(+) + dTDP + CMP <-> cytidine + dTTP(3-) in the intracellular. dTTP:cytidine 5'-phosphotransferase (EC 2.7.1.48), encoded by BCER98_RS09935 [Bcer98_1933] or BCER98_RS10400 [Bcer98_2031] or udk [Bcer98_3093]. KEGG R02096.
- 2 H(+) + CMP + dCDP <-> cytidine + dCTP(3-) in the intracellular. dCTP:cytidine 5'-phosphotransferase (EC 2.7.1.48), encoded by BCER98_RS09935 [Bcer98_1933] or BCER98_RS10400 [Bcer98_2031] or udk [Bcer98_3093]. KEGG R02371.
- 2 H(+) + CMP + dUDP <-> cytidine + dUTP(3-) in the intracellular. dUTP:cytidine 5'-phosphotransferase (EC 2.7.1.48), encoded by BCER98_RS09935 [Bcer98_1933] or BCER98_RS10400 [Bcer98_2031] or udk [Bcer98_3093]. KEGG R02372.
- H2O + CMP <-> cytidine + phosphate in the intracellular. Cytidine-5'-monophosphate phosphohydrolase (EC 3.1.3.1, 3.1.3.2, 3.1.3.5), encoded by BCER98_RS14160 [Bcer98_2799]. KEGG R00511.
- H(+) + H2O + cytidine <-> NH4(+) + uridine in the intracellular. Cytidine aminohydrolase (EC 3.5.4.5), encoded by BCER98_RS07725 [Bcer98_1470] or MetaCyc_GH2A_1583_MONOMER. KEGG R01878.
- 2 H(+) + CTP(3-) + ADP + phosphate <-> UTP (3-) + NH4(+) + ATP in the intracellular. UTP:ammonia ligase (ADP-forming) (EC 6.3.4.2), encoded by pyrG [Bcer98_3859]. KEGG R00571.
- H(+) + H2O + dCMP(2-) <-> NH4(+) + dUMP in the intracellular. dCMP aminohydrolase (EC 3.5.4.12, 3.5.4.14), encoded by BCER98_RS15390 [Bcer98_3052] or MetaCyc_GH2A_23_MONOMER. KEGG R01663.
- H2O + dUTP(3-) <-> H(+) + diphosphate(3-) + dUMP in the intracellular. dUTP nucleotidohydrolase (EC 3.6.1.19, 3.6.1.23), encoded by BCER98_RS13215 [Bcer98_2612] or BCER98_RS16160 [Bcer98_3201] or MetaCyc_GH2A_2720_MONOMER or MetaCyc_GH2A_3368_MONOMER. KEGG R02100.
- dUDP + ADP <-> dUMP + ATP in the intracellular. ATP:dUMP phosphotransferase (EC 2.7.4.14, 2.7.4.22, 2.7.4.25, 2.7.4.4, 2.7.4.9, 2.7.4.-), encoded by tmk [Bcer98_0025]. KEGG R02098.
- H(+) + dUMP + ADP <-> ATP + 2'-deoxyuridine in the intracellular. ATP:deoxyuridine 5'-phosphotransferase (EC 2.7.1.21, 2.7.1.76), encoded by BCER98_RS19410 [Bcer98_3851] or MetaCyc_GH2A_3985_MONOMER. KEGG R02099.
- H(+) + H2O + 2'-deoxycytidine <-> NH4(+) + 2'-deoxyuridine in the intracellular. Deoxycytidine aminohydrolase (EC 3.5.4.14, 3.5.4.5), encoded by BCER98_RS07725 [Bcer98_1470]. KEGG R02485.
- 2'-deoxyuridine + phosphate <-> uracil + 2-deoxy-alpha-D-ribose 1-phosphate(2-) in the intracellular. deoxyuridine:orthophosphate 2-deoxy-D-ribosyltransferase (EC 2.4.2.1, 2.4.2.2, 2.4.2.23, 2.4.2.4), encoded by deoD [Bcer98_1187] or BCER98_RS14085 [Bcer98_2785] or MetaCyc_GH2A_2892_MONOMER. KEGG R02484.
- thymidine + phosphate <-> thymine + 2-deoxy-alpha-D-ribose 1-phosphate(2-) in the intracellular. thymidine:phosphate deoxy-alpha-D-ribosyltransferase (EC 2.4.2.2, 2.4.2.4), encoded by MetaCyc_GH2A_2892_MONOMER. KEGG R01570.
- uridine + phosphate <-> uracil + alpha-D-ribose 1-phosphate(2-) in the intracellular. Uridine:phosphate alpha-D-ribosyltransferase (EC 2.4.2.2, 2.4.2.3), encoded by MetaCyc_GH2A_2892_MONOMER. KEGG R01876.
- cytidine + phosphate <-> alpha-D-ribose 1-phosphate(2-) + cytosine in the intracellular. Cytidine:orthophosphate alpha-D-ribosyltransferase (EC 2.4.2.2), encoded by BCER98_RS14080 [Bcer98_2784]. KEGG R02296.
- H2O + cytidine <-> beta-D-ribose + cytosine in the intracellular. Cytidine ribohydrolase (EC 3.2.2.1, 3.2.2.3, 3.2.2.8), encoded by BCER98_RS14080 [Bcer98_2784]. KEGG R02137.
- H(+) + H2O + cytosine <-> NH4(+) + uracil in the intracellular. Cytosine aminohydrolase (EC 3.5.4.1), no gene assigned. KEGG R00974.
- H(+) + H2O + dCTP(3-) <-> NH4(+) + dUTP(3-) in the intracellular. dCTP aminohydrolase (EC 3.5.4.13, 3.5.4.14), no gene assigned. KEGG R02325.
- 2 H(+) + dUDP + UMP(2-) <-> uridine + dUTP(3-) in the intracellular. dUTP:uridine 5'-phosphotransferase (EC 2.7.1.48), encoded by BCER98_RS09935 [Bcer98_1933] or BCER98_RS10400 [Bcer98_2031] or udk [Bcer98_3093]. KEGG R02332.
- thioredoxin disulfide + H2O + dUTP(3-) <-> UTP (3-) + thioredoxin in the intracellular. 2'-Deoxyuridine 5'-triphosphate:oxydized-thioredoxin 2'-oxidoreductase (EC 1.17.4.2), encoded by BCER98_RS11460 [Bcer98_2252]. KEGG R02023.
- thioredoxin + UDP <-> thioredoxin disulfide + H2O + dUDP in the intracellular. 2'-Deoxyuridine 5'-diphosphate:oxidized-thioredoxin 2'-oxidoreductase (EC 1.17.4.1), encoded by BCER98_RS05820 [Bcer98_1074] or BCER98_RS05825 [Bcer98_1075] or nrdF [Bcer98_1076] or MetaCyc_GH2A_1186_MONOMER or MetaCyc_GH2A_1187_MONOMER or MetaCyc_GH2A_1188_MONOMER. KEGG R02018.
- H(+) + ATP + dUDP <-> dUTP(3-) + ADP in the intracellular. ATP:dUDP phosphotransferase (EC 2.7.4.6), encoded by ndk [Bcer98_1238] or MetaCyc_GH2A_1350_MONOMER. KEGG R02331.
- H(+) + thioredoxin disulfide + NADPH <-> thioredoxin + NADP(+) in the intracellular. NADPH:oxidized-thioredoxin oxidoreductase (EC 1.6.4.5, 1.8.1.9), encoded by BCER98_RS01970 [Bcer98_0331] or BCER98_RS06520 [Bcer98_1217] or BCER98_RS17905 [Bcer98_3539] or trxB [Bcer98_3701] or MetaCyc_GH2A_3837_MONOMER or MetaCyc_GH2A_3673_MONOMER. KEGG R02016.
- thioredoxin + CTP(3-) <-> thioredoxin disulfide + H2O + dCTP(3-) in the intracellular. 2'-Deoxyuridine 5'-triphosphate:oxydized-thioredoxin 2'-oxidoreductase (EC 1.17.4.2), encoded by BCER98_RS11460 [Bcer98_2252]. KEGG R02022.
- 2 H(+) + dCDP + UMP(2-) <-> uridine + dCTP(3-) in the intracellular. dCTP:uridine 5'-phosphotransferase (EC 2.7.1.48), encoded by BCER98_RS09935 [Bcer98_1933] or BCER98_RS10400 [Bcer98_2031] or udk [Bcer98_3093]. KEGG R02327.
- H(+) + ATP + dCDP <-> dCTP(3-) + ADP in the intracellular. ATP:dCDP phosphotransferase (EC 2.7.4.6), encoded by ndk [Bcer98_1238] or MetaCyc_GH2A_1350_MONOMER. KEGG R02326.
- diphosphate(3-) + DNA <-> dCTP(3-) + DNA in the intracellular. Deoxycytidine triphosphate:DNA deoxynucleotidyltransferase (DNA-directed) (EC 2.7.7.7), encoded by dnaN [Bcer98_0002] or dnaX [Bcer98_0018] or holB [Bcer98_0026] or BCER98_RS11495 [Bcer98_2260] or BCER98_RS12510 [Bcer98_2470] or holA [Bcer98_3050] or polA [Bcer98_3272] or dnaE [Bcer98_3288]. KEGG R00377.
- diphosphate(3-) + DNA <-> dTTP(3-) + DNA in the intracellular. deoxythymidine triphosphate:DNA deoxynucleotidyltransferase (DNA-directed) (EC 2.7.7.7), encoded by dnaN [Bcer98_0002] or dnaX [Bcer98_0018] or holB [Bcer98_0026] or BCER98_RS11495 [Bcer98_2260] or BCER98_RS12510 [Bcer98_2470] or holA [Bcer98_3050] or polA [Bcer98_3272] or dnaE [Bcer98_3288]. KEGG R00378.
- 2 H(+) + dTDP + UMP(2-) <-> uridine + dTTP(3-) in the intracellular. dTTP:uridine 5'-phosphotransferase (EC 2.7.1.48), encoded by BCER98_RS09935 [Bcer98_1933] or BCER98_RS10400 [Bcer98_2031] or udk [Bcer98_3093]. KEGG R02097.
- H(+) + dTDP + ATP <-> dTTP(3-) + ADP in the intracellular. ATP:dTDP phosphotransferase (EC 2.7.4.6), encoded by ndk [Bcer98_1238] or MetaCyc_GH2A_1350_MONOMER. KEGG R02093.
- H(+) + dADP + UMP(2-) <-> dATP + uridine in the intracellular. dATP:uridine 5'-phosphotransferase (EC 2.7.1.48), encoded by BCER98_RS09935 [Bcer98_1933] or BCER98_RS10400 [Bcer98_2031] or udk [Bcer98_3093]. KEGG R01549.
- 2 H(+) + dGDP + UMP(2-) <-> uridine + dGTP(3-) in the intracellular. dGTP:uridine 5'-phosphotransferase (EC 2.7.1.48), encoded by BCER98_RS09935 [Bcer98_1933] or BCER98_RS10400 [Bcer98_2031] or udk [Bcer98_3093]. KEGG R01880.
- H2O + UMP(2-) <-> uridine + phosphate in the intracellular. Uridine 5'-monophosphate phosphohydrolase (EC 3.1.3.1, 3.1.3.2, 3.1.3.25, 3.1.3.31, 3.1.3.5, 3.1.4.16), encoded by BCER98_RS14160 [Bcer98_2799]. KEGG R00963.
- thioredoxin + CDP <-> thioredoxin disulfide + H2O + dCDP in the intracellular. 2'-Deoxycytidine diphosphate:oxidized-thioredoxin 2'-oxidoreductase (EC 1.17.4.1), encoded by BCER98_RS05820 [Bcer98_1074] or BCER98_RS05825 [Bcer98_1075] or nrdF [Bcer98_1076]. KEGG R02024.
- dCDP + ADP <-> dCMP(2-) + ATP in the intracellular. ATP:dCMP phosphotransferase (EC 2.7.4.14, 2.7.4.25, 2.7.4.-), encoded by cmk [Bcer98_1220] or MetaCyc_GH2A_1332_MONOMER. KEGG R01665.
- H(+) + dCMP(2-) + ADP <-> ATP + 2'-deoxycytidine in the intracellular. ATP:deoxycitidine 5'-phosphotransferase (EC 2.7.1.145, 2.7.1.21, 2.7.1.74, 2.7.1.76), encoded by BCER98_RS00100 [Bcer98_0014]. KEGG R01666.
- H2O + dCMP(2-) <-> 2'-deoxycytidine + phosphate in the intracellular. 2'-Deoxycytidine 5'-monophosphate phosphohydrolase (EC 3.1.3.-, 3.1.3.5), encoded by BCER98_RS14160 [Bcer98_2799]. KEGG R01664.
- H2O + dCDP <-> H(+) + dCMP(2-) + phosphate in the intracellular. dCDP nucleotidohydrolase (EC 3.6.1.12, 3.6.1.15, 3.6.1.19, 3.6.1.6, 3.6.1.9), encoded by cmk [Bcer98_1220]. KEGG R01667.
- diphosphate(3-) + A 3'-phosphopolynucleotide <-> UTP (3-) + A 3'-phosphopolynucleotide in the intracellular. UTP:RNA uridylyltransferase (EC 2.7.7.48, 2.7.7.52, 2.7.7.6), encoded by rpoC [Bcer98_0097] or BCER98_RS00795 [Bcer98_0131] or rpoZ [Bcer98_2522] or rpoE [Bcer98_3860]. KEGG R00443.
- UDP + A 3'-phosphopolynucleotide <-> A 3'-phosphopolynucleotide + phosphate in the intracellular. polyribonucleotide:phosphate uridylyltransferase (EC 2.7.7.8), encoded by pnp [Bcer98_2459]. KEGG R00438.
- A 3'-phosphopolynucleotide + CTP(3-) <-> diphosphate(3-) + A 3'-phosphopolynucleotide in the intracellular. CTP:RNA cytidylyltransferase (DNA-directed) (EC 2.7.7.48, 2.7.7.6), encoded by rpoC [Bcer98_0097] or BCER98_RS00795 [Bcer98_0131] or rpoZ [Bcer98_2522] or rpoE [Bcer98_3860]. KEGG R00442.
- CDP + A 3'-phosphopolynucleotide <-> A 3'-phosphopolynucleotide + phosphate in the intracellular. polyribonucleotide:phosphate cytidylyltransferase (EC 2.7.7.8), encoded by pnp [Bcer98_2459]. KEGG R00440.
- H(+) + diphosphate(3-) + UMP(2-) <-> UTP (3-) + H2O in the intracellular. Uridine triphosphate pyrophosphohydrolase (EC 3.1.3.31, 3.1.4.1, 3.6.1.19, 3.6.1.23, 3.6.1.8, 3.6.1.9), encoded by BCER98_RS16160 [Bcer98_3201]. KEGG R00662.
- H(+) + UDP + ATP <-> UTP (3-) + ADP in the intracellular. ATP:UDP phosphotransferase (EC 2.7.4.6), encoded by ndk [Bcer98_1238]. KEGG R00156.
- 2 H(+) + CTP(3-) + ADP + L-glutamate + phosphate <-> UTP (3-) + H2O + ATP + L-glutamine zwitterion in the intracellular. UTP:L-glutamine amido-ligase (ADP-forming) (EC 6.3.4.2), encoded by pyrG [Bcer98_3859] or MetaCyc_GH2A_3993_MONOMER. KEGG R00573.
- H2O + 2 ATP + L-glutamine zwitterion + bicarbonate <-> 2 H(+) + carbamoyl phosphate(2-) + 2 ADP + L-glutamate + phosphate in the intracellular. hydrogen-carbonate:L-glutamine amido-ligase (ADP-forming, carbamate-phosphorylating) (EC 6.3.5.5), encoded by carB [Bcer98_2535] or BCER98_RS12835 [Bcer98_2536] or MetaCyc_GH2A_2643_MONOMER or MetaCyc_GH2A_2644_MONOMER. KEGG R00575.
- H(+) + N-carbamoyl-L-aspartate(2-) + phosphate <-> carbamoyl phosphate(2-) + L-aspartate(1-) in the intracellular. carbamoyl-phosphate:L-aspartate carbamoyltransferase (EC 2.1.3.2), encoded by BCER98_RS12845 [Bcer98_2538] or MetaCyc_GH2A_2646_MONOMER. KEGG R01397.
- H(+) + H(+) + UDP + phosphate <-> UTP (3-) + H2O in the intracellular. UTP phosphohydrolase (EC 3.1.3.31, 3.1.3.8, 3.6.1.15, 3.6.1.28, 3.6.1.3, 3.6.1.39, 3.6.1.5, 3.6.1.6, 3.6.1.9, 3.6.3.44, 3.6.4.1, 3.6.4.12, 3.6.4.13, 3.6.4.2, 3.6.4.8, 3.6.4.9), encoded by MetaCyc_GH2A_3311_MONOMER or MetaCyc_GH2A_3569_MONOMER. KEGG R00159.
- (6R)-5,10-methylenetetrahydrofolate + dUMP <-> dTMP + dihydrofolate(2-) in the intracellular. 5,10-Methylenetetrahydrofolate:dUMP C-methyltransferase (EC 2.1.1.45), encoded by BCER98_RS08540 [Bcer98_1639] or MetaCyc_GH2A_1752_MONOMER. KEGG R02101.
- dTDP + ADP <-> dTMP + ATP in the intracellular. ATP:dTMP phosphotransferase (EC 2.7.4.12, 2.7.4.9), encoded by tmk [Bcer98_0025] or MetaCyc_GH2A_37_MONOMER. KEGG R02094.
- H2O + dTMP <-> thymidine + phosphate in the intracellular. Thymidylate 5'-phosphohydrolase (EC 3.1.3.35, 3.1.3.5), encoded by BCER98_RS14160 [Bcer98_2799]. KEGG R01569.
- H(+) + dTMP + ADP <-> ATP + thymidine in the intracellular. ATP:thymidine 5'-phosphotransferase (EC 2.7.1.21), encoded by BCER98_RS19410 [Bcer98_3851] or MetaCyc_GH2A_3985_MONOMER. KEGG R01567.
- UDP + H2O <-> H(+) + UMP(2-) + phosphate in the intracellular. UDP phosphohydrolase (EC 3.1.3.31, 3.6.1.15, 3.6.1.22, 3.6.1.42, 3.6.1.5, 3.6.1.6, 3.6.1.9, 3.6.4.9), no gene assigned. KEGG R00155.
- orotate + succinate(2-) <-> (S)-dihydroorotate + fumarate(2-) in the intracellular. (S)-dihydroorotate:fumarate oxidoreductase (EC 1.3.98.1), encoded by pyrD [Bcer98_2533]. KEGG R01867.
- H2O + (S)-dihydroorotate <-> H(+) + N-carbamoyl-L-aspartate(2-) in the intracellular. (S)-dihydroorotate amidohydrolase (EC 3.5.2.3), encoded by pyrC [Bcer98_2537] or MetaCyc_GH2A_2645_MONOMER. KEGG R01993.
- orotate + a quinol <-> a quinone + (S)-dihydroorotate in the intracellular. (S)-dihydroorotate:quinone oxidoreductase (EC 1.3.5.2), encoded by pyrD [Bcer98_2533]. KEGG R01868.
- H(+) + NADH(2-) + orotate <-> (S)-dihydroorotate + NAD(+) in the intracellular. (S)-dihydroorotate:NAD+ oxidoreductase (EC 1.3.1.14, 1.3.3.2, 1.3.99.11), encoded by pyrD [Bcer98_2533] or MetaCyc_GH2A_2641_MONOMER or MetaCyc_GH2A_2642_MONOMER. KEGG R01869.
- H2O + 2',3'-cyclic UMP <-> H(+) + 3'-UMP in the intracellular. 2',3'-Cyclic UMP 3'-nucleotidohydrolase (EC 3.1.4.16), encoded by BCER98_RS11915 [Bcer98_2341] or cpdB [Bcer98_2821]. KEGG R03538.
- H2O + 2',3'-cyclic CMP <-> H(+) + 3'-CMP in the intracellular. 2',3'-Cyclic CMP 3'-nucleotidohydrolase (EC 3.1.4.16), encoded by BCER98_RS11915 [Bcer98_2341] or cpdB [Bcer98_2821]. KEGG R03929.
- H(+) + CDP + ATP <-> CTP(3-) + ADP in the intracellular. ATP:CDP phosphotransferase (EC 2.7.4.3, 2.7.4.6), encoded by ndk [Bcer98_1238] or MetaCyc_GH2A_1350_MONOMER. KEGG R00570.
- H2O + CTP(3-) <-> H(+) + CDP + phosphate in the intracellular. CTP phosphohydrolase (EC 3.1.3.2, 3.1.3.8, 3.1.4.16, 3.1.4.37, 3.6.1.15, 3.6.1.28, 3.6.1.3, 3.6.1.5, 3.6.1.6, 3.6.1.9, 3.6.3.44, 3.6.4.1, 3.6.4.12, 3.6.4.13, 3.6.4.2, 3.6.4.8, 3.6.4.9), no gene assigned. KEGG R00569.
- CDP + ADP <-> ATP + CMP in the intracellular. ATP:CMP phosphotransferase (EC 2.7.4.14, 2.7.4.25, 2.7.4.3), encoded by cmk [Bcer98_1220] or MetaCyc_GH2A_1332_MONOMER. KEGG R00512.
- H2O + CDP <-> H(+) + CMP + phosphate in the intracellular. CDP phosphohydrolase (EC 3.1.3.2, 3.1.3.31, 3.1.4.16, 3.1.4.37, 3.6.1.15, 3.6.1.5, 3.6.1.6, 3.6.1.9, 3.6.4.9), no gene assigned. KEGG R00514.